Pathway: Carbon metabolism - Ehrlichia ruminantium Welgevonden (France)
KEGG pathway erw01200
Organism: Ehrlichia ruminantium Welgevonden (France) (Prokaryotes > Bacteria > Alphaproteobacteria > Ehrlichia)
Genes are placed on KEGG's reference pathway by orthology. The organism may not use every step.
Class: Pathway map

Citrate cycle (TCA cycle, Krebs cycle) (module M00009, complete in this genome):
Step 1: Acetyl-CoA + Oxaloacetate <=> Citrate. Citrate + CoA <=> Acetyl-CoA + H2O + Oxaloacetate (R00351, EC 2.3.3.1). Catalysed by citrate synthase: gltA (ERWE_CDS_00690).
Step 2: Citrate => Isocitrate. Citrate <=> cis-Aconitate + H2O (R01325, EC 4.2.1.3). Catalysed by aconitate hydratase: acnA (ERWE_CDS_08380). Then: Isocitrate <=> cis-Aconitate + H2O (R01900, EC 4.2.1.3). Catalysed by aconitate hydratase: acnA. Alternatively: Citrate <=> Isocitrate (R01324, EC 4.2.1.3). Catalysed by aconitate hydratase: acnA.
Step 3: Isocitrate => 2-Oxoglutarate. Isocitrate + NADP+ <=> Oxalosuccinate + NADPH + H+ (R01899, EC 1.1.1.42). Catalysed by isocitrate dehydrogenase: icd (ERWE_CDS_09040). Then: Oxalosuccinate <=> 2-Oxoglutarate + CO2 (R00268, EC 1.1.1.42). Catalysed by isocitrate dehydrogenase: icd. Alternatively: Isocitrate + NADP+ <=> 2-Oxoglutarate + CO2 + NADPH + H+ (R00267, EC 1.1.1.42). Catalysed by isocitrate dehydrogenase: icd.
Step 4: 2-Oxoglutarate + Enzyme N6-(lipoyl)lysine => [Dihydrolipoyllysine-residue succinyltransferase] S-succinyldihydrolipoyllysine. 2-Oxoglutarate + Thiamin diphosphate <=> 3-Carboxy-1-hydroxypropyl-ThPP + CO2 (R00621, EC 1.2.4.2). Catalysed by 2-oxoglutarate dehydrogenase E1 component: sucA (ERWE_CDS_02690). Then: 3-Carboxy-1-hydroxypropyl-ThPP + Enzyme N6-(lipoyl)lysine <=> [Dihydrolipoyllysine-residue succinyltransferase] S-succinyldihydrolipoyllysine + Thiamin diphosphate (R03316, EC 1.2.4.2). Catalysed by 2-oxoglutarate dehydrogenase E1 component: sucA. Alternatively: 2-Oxoglutarate + Enzyme N6-(lipoyl)lysine <=> [Dihydrolipoyllysine-residue succinyltransferase] S-succinyldihydrolipoyllysine + CO2 (R01700, EC 1.2.4.2). Catalysed by 2-oxoglutarate dehydrogenase E1 component: sucA.
Step 5: [Dihydrolipoyllysine-residue succinyltransferase] S-succinyldihydrolipoyllysine => Succinyl-CoA + Enzyme N6-(dihydrolipoyl)lysine. Succinyl-CoA + Enzyme N6-(dihydrolipoyl)lysine <=> CoA + [Dihydrolipoyllysine-residue succinyltransferase] S-succinyldihydrolipoyllysine (R02570, EC 2.3.1.61). Catalysed by 2-oxoglutarate dehydrogenase E2 component (dihydrolipoamide succinyltransferase): sucB (ERWE_CDS_08690).
Step 6: Enzyme N6-(dihydrolipoyl)lysine => Enzyme N6-(lipoyl)lysine. Enzyme N6-(dihydrolipoyl)lysine + NAD+ <=> Enzyme N6-(lipoyl)lysine + NADH + H+ (R07618, EC 1.8.1.4). Catalysed by dihydrolipoyl dehydrogenase: lpd (ERWE_CDS_01380), lpd (ERWE_CDS_05380).
Step 7: Succinyl-CoA <=> Succinate. ATP + Succinate + CoA <=> ADP + Orthophosphate + Succinyl-CoA (R00405, EC 6.2.1.5). Catalysed by succinyl-CoA synthetase alpha subunit: sucD (ERWE_CDS_01470); succinyl-CoA synthetase beta subunit: sucC (ERWE_CDS_01480).
Step 8: Succinate <=> Fumarate. Quinone + Succinate <=> Hydroquinone + Fumarate (R02164, EC 1.3.5.1). Catalysed by succinate dehydrogenase flavoprotein subunit: sdhA (ERWE_CDS_07160); succinate dehydrogenase iron-sulfur subunit: sdhB (ERWE_CDS_07150); succinate dehydrogenase cytochrome b subunit: sdhC (ERWE_CDS_01890); succinate dehydrogenase membrane anchor subunit: sdhD (ERWE_CDS_01900).
Step 9: Fumarate <=> (S)-Malate. (S)-Malate <=> Fumarate + H2O (R01082, EC 4.2.1.2). Catalysed by fumarate hydratase, class II: fumC (ERWE_CDS_06640).
Step 10: (S)-Malate <=> Oxaloacetate. (S)-Malate + NAD+ <=> Oxaloacetate + NADH + H+ (R00342, EC 1.1.1.37). Catalysed by malate dehydrogenase: mdh (ERWE_CDS_04240).

Pentose phosphate pathway, non-oxidative phase, fructose-6P => ribose-5P (module M00007, complete in this genome):
Step 1: D-Fructose 6-phosphate + D-Glyceraldehyde 3-phosphate <=> D-Erythrose 4-phosphate + D-Xylulose 5-phosphate (R01067, EC 2.2.1.1). Catalysed by transketolase: tktA (ERWE_CDS_05870).
Step 2: D-Erythrose 4-phosphate + D-Fructose 6-phosphate <=> Sedoheptulose 7-phosphate + D-Glyceraldehyde 3-phosphate. Sedoheptulose 7-phosphate + D-Glyceraldehyde 3-phosphate <=> D-Erythrose 4-phosphate + D-Fructose 6-phosphate (R08575, EC 2.2.1.2). Catalysed by transaldolase: tal (ERWE_CDS_04790).
Step 3: Sedoheptulose 7-phosphate + D-Glyceraldehyde 3-phosphate <=> D-Ribose 5-phosphate + D-Xylulose 5-phosphate (R01641, EC 2.2.1.1). Catalysed by transketolase: tktA.
Step 4: D-Xylulose 5-phosphate <=> D-Ribulose 5-phosphate. D-Ribulose 5-phosphate <=> D-Xylulose 5-phosphate (R01529, EC 5.1.3.1). Catalysed by ribulose-phosphate 3-epimerase: rpe (ERWE_CDS_00470).
Step 5: D-Ribulose 5-phosphate <=> D-Ribose 5-phosphate. D-Ribose 5-phosphate <=> D-Ribulose 5-phosphate (R01056, EC 5.3.1.6). Catalysed by ribose 5-phosphate isomerase B: rpiB (ERWE_CDS_04260).

CAM (Crassulacean acid metabolism), light (module M00169, complete in this genome):
Step 1: (S)-Malate <=> Pyruvate + CO2. (S)-Malate + NADP+ <=> Pyruvate + CO2 + NADPH + H+ (R00216, EC 1.1.1.40). Catalysed by malate dehydrogenase (oxaloacetate-decarboxylating)(NADP+): tme (ERWE_CDS_01170).
Step 2: Pyruvate => Phosphoenolpyruvate. ATP + Pyruvate + Orthophosphate <=> AMP + Phosphoenolpyruvate + Diphosphate (R00206, EC 2.7.9.1). Catalysed by pyruvate, orthophosphate dikinase: ppdK (ERWE_CDS_07020).

Reductive pentose phosphate cycle (Calvin cycle) (module M00165, partly present):
Step 1: CO2 + D-Ribulose 1,5-bisphosphate => 3-Phospho-D-glycerate. Reaction R00024. No gene is listed for this step.
Step 2: 3-Phospho-D-glycerate <=> 3-Phospho-D-glyceroyl phosphate. ATP + 3-Phospho-D-glycerate <=> ADP + 3-Phospho-D-glyceroyl phosphate (R01512, EC 2.7.2.3). Catalysed by phosphoglycerate kinase: pgk (ERWE_CDS_00230).
Step 3: 3-Phospho-D-glyceroyl phosphate <=> D-Glyceraldehyde 3-phosphate. D-Glyceraldehyde 3-phosphate + Orthophosphate + NAD+ <=> 3-Phospho-D-glyceroyl phosphate + NADH + H+ (R01061, EC 1.2.1.12). Catalysed by glyceraldehyde 3-phosphate dehydrogenase (phosphorylating): gap (ERWE_CDS_09460).
Step 4: D-Glyceraldehyde 3-phosphate <=> Glycerone phosphate (R01015, EC 5.3.1.1). Catalysed by triosephosphate isomerase (TIM): tpiA (ERWE_CDS_04170).
Step 5: D-Glyceraldehyde 3-phosphate + Glycerone phosphate <=> D-Fructose 1,6-bisphosphate. D-Fructose 1,6-bisphosphate <=> Glycerone phosphate + D-Glyceraldehyde 3-phosphate (R01068, EC 4.1.2.13). Catalysed by fructose-bisphosphate aldolase, class I: fbaB (ERWE_CDS_00590).
Step 6: D-Fructose 1,6-bisphosphate => D-Fructose 6-phosphate. D-Fructose 1,6-bisphosphate + H2O <=> D-Fructose 6-phosphate + Orthophosphate (R00762, EC 3.1.3.11). Catalysed by fructose-1,6-bisphosphatase II: ERWE_CDS_06780.
Step 7: D-Fructose 6-phosphate + D-Glyceraldehyde 3-phosphate <=> D-Erythrose 4-phosphate + D-Xylulose 5-phosphate. Reaction R01067 (tktA), as in step 1 of module M00007.
Step 8: D-Erythrose 4-phosphate + Glycerone phosphate => Sedoheptulose 1,7-bisphosphate. Sedoheptulose 1,7-bisphosphate <=> Glycerone phosphate + D-Erythrose 4-phosphate (R01829, EC 4.1.2.13). Catalysed by fructose-bisphosphate aldolase, class I: fbaB.
Step 9: From the product of step 7: D-Erythrose 4-phosphate + D-Fructose 6-phosphate <=> Sedoheptulose 7-phosphate + D-Glyceraldehyde 3-phosphate. Reaction R08575 (tal), as in step 2 of module M00007.
Step 10: From the product of step 8: Sedoheptulose 1,7-bisphosphate => Sedoheptulose 7-phosphate. Reaction R01845. No gene is listed for this step.
Step 11: Sedoheptulose 7-phosphate + D-Glyceraldehyde 3-phosphate <=> D-Ribose 5-phosphate + D-Xylulose 5-phosphate. Reaction R01641 (tktA), as in step 3 of module M00007.
Step 12: D-Ribose 5-phosphate <=> D-Ribulose 5-phosphate. Reaction R01056 (rpiB), as in step 5 of module M00007.
Step 13: From the product of step 11: D-Xylulose 5-phosphate <=> D-Ribulose 5-phosphate. Reaction R01529 (rpe), as in step 4 of module M00007.
Step 14: D-Ribulose 5-phosphate => D-Ribulose 1,5-bisphosphate. Reaction R01523. No gene is listed for this step.

Glycolysis (Embden-Meyerhof pathway), glucose => pyruvate (module M00001, partly present):
Step 1: alpha-D-Glucose => alpha-D-Glucose 6-phosphate. Reaction R01786 or R02189 or R09085. No gene is listed for this step.
Step 2: alpha-D-Glucose 6-phosphate <=> D-Fructose 6-phosphate. Reaction R13199. No gene is listed for this step.
Step 3: D-Fructose 6-phosphate => D-Fructose 1,6-bisphosphate. Reaction R00756 or R05805. No gene is listed for this step.
Step 4: D-Fructose 1,6-bisphosphate <=> Glycerone phosphate + D-Glyceraldehyde 3-phosphate. Reaction R01068 (fbaB), as in step 5 of module M00165.
Step 5: Glycerone phosphate <=> D-Glyceraldehyde 3-phosphate. Reaction R01015 (tpiA), as in step 4 of module M00165.
Step 6: D-Glyceraldehyde 3-phosphate <=> 3-Phospho-D-glyceroyl phosphate. Reaction R01061 (gap), as in step 3 of module M00165.
Step 7: 3-Phospho-D-glyceroyl phosphate <=> 3-Phospho-D-glycerate. Reaction R01512 (pgk), as in step 2 of module M00165.
Step 8: 3-Phospho-D-glycerate <=> 2-Phospho-D-glycerate. 2-Phospho-D-glycerate <=> 3-Phospho-D-glycerate (R01518, EC 5.4.2.12). Catalysed by 2,3-bisphosphoglycerate-independent phosphoglycerate mutase: gmpI (ERWE_CDS_05400).
Step 9: 2-Phospho-D-glycerate <=> Phosphoenolpyruvate. 2-Phospho-D-glycerate <=> Phosphoenolpyruvate + H2O (R00658, EC 4.2.1.11). Catalysed by enolase 1/2/3: eno (ERWE_CDS_05060).
Step 10: Phosphoenolpyruvate => Pyruvate. Reaction R00200. No gene is listed for this step.

Further reactions:
- Propanoyl-CoA => (S)-Methylmalonyl-CoA. ATP + Propanoyl-CoA + HCO3- <=> ADP + Orthophosphate + (S)-Methylmalonyl-CoA (R01859, EC 6.4.1.3). Catalysed by propionyl-CoA carboxylase alpha subunit: pccA (ERWE_CDS_05580); propionyl-CoA carboxylase beta subunit: pccB (ERWE_CDS_04670).
- (S)-3-Hydroxybutanoyl-CoA <=> Acetoacetyl-CoA. (S)-3-Hydroxybutanoyl-CoA + NAD+ <=> Acetoacetyl-CoA + NADH + H+ (R01975, EC 1.1.1.35). Catalysed by 3-hydroxyacyl-CoA dehydrogenase: fadB (ERWE_CDS_04540).
- Glycine => L-Serine. 5,10-Methylenetetrahydrofolate + Glycine + H2O <=> Tetrahydrofolate + L-Serine (R00945, EC 2.1.2.1). Catalysed by glycine hydroxymethyltransferase: glyA (ERWE_CDS_07190).
- Glycine => Ammonia. Glycine + Tetrahydrofolate + NAD+ <=> 5,10-Methylenetetrahydrofolate + Ammonia + CO2 + NADH + H+ (R01221, EC 1.4.1.27). Catalysed by dihydrolipoyl dehydrogenase: lpd.
- 10-Formyltetrahydrofolate => 5,10-Methenyltetrahydrofolate. 5,10-Methenyltetrahydrofolate + H2O <=> 10-Formyltetrahydrofolate + H+ (R01655, EC 3.5.4.9). Catalysed by methylenetetrahydrofolate dehydrogenase (NADP+) / methenyltetrahydrofolate cyclohydrolase: folD (ERWE_CDS_07060).
- 5,10-Methenyltetrahydrofolate => 5,10-Methylenetetrahydrofolate. 5,10-Methylenetetrahydrofolate + NADP+ <=> 5,10-Methenyltetrahydrofolate + NADPH (R01220, EC 1.5.1.5). Catalysed by methylenetetrahydrofolate dehydrogenase (NADP+) / methenyltetrahydrofolate cyclohydrolase: folD.
- Dihydrolipoylprotein => Lipoylprotein. Dihydrolipoylprotein + NAD+ <=> Lipoylprotein + NADH + H+ (R03815, EC 1.8.1.4). Catalysed by dihydrolipoyl dehydrogenase: lpd.
- D-Ribose 5-phosphate <=> 5-Phospho-alpha-D-ribose 1-diphosphate. ATP + D-Ribose 5-phosphate <=> AMP + 5-Phospho-alpha-D-ribose 1-diphosphate (R01049, EC 2.7.6.1). Catalysed by ribose-phosphate pyrophosphokinase: prs (ERWE_CDS_08360).
- (Z)-But-2-ene-1,2,3-tricarboxylate <=> (2S,3R)-3-Hydroxybutane-1,2,3-tricarboxylate. (2S,3R)-3-Hydroxybutane-1,2,3-tricarboxylate <=> (Z)-But-2-ene-1,2,3-tricarboxylate + H2O (R04425, EC 4.2.1.99). Catalysed by aconitate hydratase A / 2-methylisocitrate dehydratase: acnA.
- Pyruvate => Acetyl-CoA. Pyruvate + CoA + NAD+ <=> Acetyl-CoA + CO2 + NADH + H+ (R00209, EC 1.2.1.104). Catalysed by pyruvate dehydrogenase E1 component subunit alpha: pdhA (ERWE_CDS_07920); pyruvate dehydrogenase E1 component subunit beta: pdhB (ERWE_CDS_00950); dihydrolipoyl dehydrogenase: lpd; pyruvate dehydrogenase E2 component (dihydrolipoyllysine-residue acetyltransferase): pdhC (ERWE_CDS_00610).
- 2-Oxoglutarate => Succinyl-CoA. 2-Oxoglutarate + CoA + NAD+ <=> Succinyl-CoA + CO2 + NADH + H+ (R08549, EC 1.2.1.105). Catalysed by 2-oxoglutarate dehydrogenase E1 component: sucA; dihydrolipoyl dehydrogenase: lpd; 2-oxoglutarate dehydrogenase E2 component (dihydrolipoamide succinyltransferase): sucB.

Modules complete in this genome:
- Citrate cycle, first carbon oxidation, oxaloacetate => 2-oxoglutarate (M00010)
- Citrate cycle, second carbon oxidation, 2-oxoglutarate => oxaloacetate (M00011)
- PRPP biosynthesis, ribose-5P => PRPP (M00005)
- Pentose phosphate pathway, non-oxidative phase, fructose-6P => ribose-5P (M00007)
- Citrate cycle (TCA cycle, Krebs cycle) (M00009)
- Pyruvate oxidation, pyruvate => acetyl-CoA (M00307)
- CAM (Crassulacean acid metabolism), light (M00169)
